Cardiolipin Biosynthesis CL(20:2(11Z,14Z)/18:2(9Z,12Z)/18:2(9Z,12Z)/20:3(11Z,14Z,17Z)) (SMP0703443)

Organism: Rattus norvegicus
Category: Metabolite Pathway / Metabolic
Propagated by homology from S

Summary
Cardiolipin (CL) is an important component of the inner mitochondrial membrane where it constitutes about 20% of the total lipid composition. It is essential for the optimal function of numerous enzymes that are involved in mitochondrial energy metabolism (Wikipedia). Cardiolipin biosynthesis occurs mainly in the mitochondria, but there also exists an alternative synthesis route for CDP-diacylglycerol that takes place in the endoplasmic reticulum. This second route may supplement this pathway. All membrane-localized enzymes are coloured dark green in the image. First, dihydroxyacetone phosphate (or glycerone phosphate) from glycolysis is used by the cytosolic enzyme glycerol-3-phosphate dehydrogenase [NAD(+)] to synthesize sn-glycerol 3-phosphate. Second, the mitochondrial outer membrane enzyme glycerol-3-phosphate acyltransferase esterifies an acyl-group to the sn-1 position of sn-glycerol 3-phosphate to form 1-acyl-sn-glycerol 3-phosphate (lysophosphatidic acid or LPA). Third, the enzyme 1-acyl-sn-glycerol-3-phosphate acyltransferase converts LPA into phosphatidic acid (PA or 1,2-diacyl-sn-glycerol 3-phosphate) by esterifying an acyl-group to the sn-2 position of the glycerol backbone. PA is then transferred to the inner mitochondrial membrane to continue cardiolipin synthesis. Fourth, magnesium-dependent phosphatidate cytidylyltransferase catalyzes the conversion of PA into CDP-diacylglycerol. Fifth, CDP-diacylglycerol--glycerol-3-phosphate 3-phosphatidyltransferase synthesizes phosphatidylglycerophosphate (PGP). Sixth, phosphatidylglycerophosphatase and protein-tyrosine phosphatase dephosphorylates PGP to form phosphatidylglycerol (PG). Last, cardiolipin synthase catalyzes the synthesis of cardiolipin by transferring a phosphatidyl group from a second CDP-diacylglycerol to PG. It requires a divalent metal cation cofactor.

References
PMID 15057822, PMID 22673903, PMID 15489334, PMID 15632090